Model Exported from COBRA Toolbox (emilpaulitz/PCM): MetaCyc:L-citrulline degradation
Organism: an organism or community that the file does not name
6 reactions and 3 genes.

1. ATP:carbamate phosphotransferase, EC 6.3.5.5
   Adenosine 5-triphosphate + Carbamate + 3.20594 prot_G00275 => Adenosine 5-diphosphate + H+, proton + Carbamoyl phosphate  (chloroplast)
   Genes: ATN13_1G36750
   Rhea 30755, 30756; KEGG R01395; MetaNetX MNXR106966

2. ATP:carbamate phosphotransferase (reversible), EC 6.3.5.5
   Adenosine 5-diphosphate + H+, proton + Carbamoyl phosphate + 3.20594 prot_G00275 => Adenosine 5-triphosphate + Carbamate  (chloroplast)
   Genes: ATN13_1G36750
   Rhea 30755, 30756; KEGG R01395; MetaNetX MNXR106966

3. ATP:carbamate phosphotransferase, EC 6.3.5.5
   Adenosine 5-triphosphate + Carbamate + 1.25706 prot_G00753 => Adenosine 5-diphosphate + H+, proton + Carbamoyl phosphate  (chloroplast)
   Genes: ATN13_3G36840
   Rhea 30755, 30756; KEGG R01395; MetaNetX MNXR106966

4. ATP:carbamate phosphotransferase (reversible), EC 6.3.5.5
   Adenosine 5-diphosphate + H+, proton + Carbamoyl phosphate + 1.25706 prot_G00753 => Adenosine 5-triphosphate + Carbamate  (chloroplast)
   Genes: ATN13_3G36840
   Rhea 30755, 30756; KEGG R01395; MetaNetX MNXR106966

5. Carbamoyl-phosphate:L-ornithine carbamoyltransferase, EC 2.1.3.3
   L-Ornithine + Carbamoyl phosphate + 0.0126741 prot_G00278 => Orthophosphate + L-Citrulline  (chloroplast)
   Genes: ATN13_1G67720
   Rhea 19513, 19514; KEGG R01398; MetaNetX MNXR102137

6. Carbamoyl-phosphate:L-ornithine carbamoyltransferase (reversible), EC 2.1.3.3
   Orthophosphate + L-Citrulline + 0.105617 prot_G00278 => L-Ornithine + Carbamoyl phosphate  (chloroplast)
   Genes: ATN13_1G67720
   Rhea 19513, 19514; KEGG R01398; MetaNetX MNXR102137

Genes: ATN13_1G36750, ATN13_3G36840, ATN13_1G67720